SRR9220127.asm1 (Gibbons-Lab/2021_microbiome_course_data): Transport (part 2 of 2)
Organism: an organism or community that the file does not name
235 reactions and 287 genes.
The model file names no subsystems; reactions are grouped by the subsystem or pathway that their identifiers have in BiGG, VMH, KEGG or MetaCyc, so a group may be only a fragment of its pathway.

120. L leucine reversible transport via proton symport
   H+ [extracellular space] + L-Leucine [extracellular space] -> H+ [cytosol] + L-Leucine [cytosol]
   Genes: k141_45_3 or k141_774_104

121. Lipoate transport via proton symport
   H+ [extracellular space] + Lipoate [extracellular space] -> H+ [cytosol] + Lipoate [cytosol]
   Genes: k141_137_156

122. Laminoribiose transport via ABC-transporter
   ATP [cytosol] + H2O [cytosol] + Laminaribiose [extracellular space] -> ADP [cytosol] + H+ [cytosol] + Laminaribiose [cytosol] + Phosphate [cytosol]
   Genes: (k141_445_44 and k141_701_63) or (k141_509_104 and k141_509_105 and k141_509_106)

123. Tripeptide transport
   ATP [cytosol] + H2O [cytosol] + Lysine-glutamine-glycine tripeptide [extracellular space] -> ADP [cytosol] + H+ [cytosol] + Lysine-glutamine-glycine tripeptide [cytosol] + Phosphate [cytosol]
   Genes: k141_538_123

124. L lysine transport out via proton antiport reversible
   H+ [extracellular space] + L-Lysine [cytosol] -> H+ [cytosol] + L-Lysine [extracellular space]
   Genes: k141_337_85 or k141_418_59

125. MALTHPabc
   ATP [cytosol] + H2O [cytosol] + Maltoheptaose [extracellular space] -> ADP [cytosol] + H+ [cytosol] + Maltoheptaose [cytosol] + Phosphate [cytosol]
   Genes: k141_264_34 and k141_509_106

126. Maltohexaose transport via ABC system
   ATP [cytosol] + H2O [cytosol] + Maltohexaose [extracellular space] -> ADP [cytosol] + H+ [cytosol] + Maltohexaose [cytosol] + Phosphate [cytosol]
   Genes: k141_264_34 and k141_509_105 and k141_509_106

127. Maltotriose transport via ABC system, EC 3.6.3
   ATP [cytosol] + H2O [cytosol] + Maltotriose [extracellular space] -> ADP [cytosol] + H+ [cytosol] + Maltotriose [cytosol] + Phosphate [cytosol]
   Genes: (k141_509_104 and k141_509_106) or (k141_264_34 and k141_509_105 and k141_509_106) or (k141_509_104 and k141_509_105 and k141_509_106)

128. Maltose transport via ABC system, EC 3.6.3.19
   ATP [cytosol] + H2O [cytosol] + Maltose [extracellular space] -> ADP [cytosol] + H+ [cytosol] + Maltose [cytosol] + Phosphate [cytosol]
   Genes: k141_264_33 or k141_264_34 or k141_509_106 or (k141_264_33 and k141_509_105) or (k141_264_34 and k141_509_106) or (k141_509_104 and k141_509_106) or (k141_509_105 and k141_509_106) or (k141_264_32 and k141_264_34 and k141_509_106) or (k141_509_104 and k141_509_105 and k141_509_106)

129. Maltose transport via PEP:Pyr PTS
   Maltose [extracellular space] + Phosphoenolpyruvate [cytosol] -> Maltose 6'-phosphate [cytosol] + Pyruvate [cytosol]
   Genes: (k141_388_26 and k141_648_146) or (k141_538_109 and k141_648_147) or (k141_648_146 and k141_671_55 and k141_690_14)

130. L malate reversible transport via proton symport
   H+ [extracellular space] + L-Malate [extracellular space] -> H+ [cytosol] + L-Malate [cytosol]
   Genes: k141_178_5 or k141_456_12 or k141_479_212 or k141_702_70

131. Namalate symporter
   L-Malate [extracellular space] + Sodium [extracellular space] -> L-Malate [cytosol] + Sodium [cytosol]
   Genes: k141_702_70

132. Na+/malate symporter
   L-Malate [extracellular space] + Sodium [extracellular space] -> L-Malate [periplasm] + Sodium [periplasm]
   Genes: k141_479_212

133. Mannotetraose transport via ABC transporter
   ATP [cytosol] + H2O [cytosol] + Mannotetraose [extracellular space] -> ADP [cytosol] + H+ [cytosol] + Mannotetraose [cytosol] + Phosphate [cytosol]

134. D-mannose transport via PEP:Pyr PTS
   D-Mannose [extracellular space] + Phosphoenolpyruvate [cytosol] -> D-Mannose 6-phosphate [cytosol] + Pyruvate [cytosol]
   Genes: k141_729_168 or (k141_52_18 and k141_52_19) or (k141_648_146 and k141_654_81) or (k141_648_146 and k141_654_82) or (k141_648_146 and k141_654_83) or (k141_648_146 and k141_691_118) or (k141_654_81 and k141_729_166) or (k141_509_119 and k141_654_81 and k141_729_165) or (k141_509_120 and k141_654_81 and k141_729_166) or (k141_52_18 and k141_52_19 and k141_729_232) or (k141_648_146 and k141_671_55 and k141_691_118) or (k141_509_120 and k141_654_81 and k141_654_83 and k141_729_166)

135. Melibiose transport via ABC system (import)
   ATP [cytosol] + H2O [cytosol] + Melibiose [extracellular space] -> ADP [cytosol] + H+ [cytosol] + Melibiose [cytosol] + Phosphate [cytosol]
   Genes: k141_509_104 and k141_509_105 and k141_509_106

136. L-Methionine S-oxide transport via ABC system
   ATP [cytosol] + H2O [cytosol] + L-Methionine Sulfoxide [extracellular space] -> ADP [cytosol] + H+ [cytosol] + L-Methionine Sulfoxide [cytosol] + Phosphate [cytosol]
   Genes: k141_710_59 or (k141_710_58 and k141_710_59)

137. L-Methionine R-oxide transport via ABC system
   ATP [cytosol] + H2O [cytosol] + L-methionine-R-sulfoxide [extracellular space] -> ADP [cytosol] + H+ [cytosol] + L-methionine-R-sulfoxide [cytosol] + Phosphate [cytosol]
   Genes: k141_710_59 or (k141_710_58 and k141_710_59)

138. L methionine R oxide transport via ABC system
   ATP [cytosol] + H2O [cytosol] + L methionine R oxide [extracellular space] -> ADP [cytosol] + H+ [cytosol] + L methionine R oxide [cytosol] + Phosphate [cytosol]
   Genes: (k141_111_14 and k141_111_15 and k141_648_56) or (k141_710_58 and k141_710_59 and k141_710_60)

139. L methionine S oxide transport via ABC system
   ATP [cytosol] + H2O [cytosol] + L Methionine S oxide [extracellular space] -> ADP [cytosol] + H+ [cytosol] + L Methionine S oxide [cytosol] + Phosphate [cytosol]
   Genes: (k141_111_14 and k141_111_15 and k141_648_56) or (k141_710_58 and k141_710_59 and k141_710_60)

140. L-methionine transport via ABC system
   ATP [cytosol] + H2O [cytosol] + L-Methionine [extracellular space] -> ADP [cytosol] + H+ [cytosol] + L-Methionine [cytosol] + Phosphate [cytosol]
   Genes: k141_111_14 or k141_111_15 or k141_37_5 or k141_479_172 or k141_710_59 or (k141_710_58 and k141_710_59) or (k141_710_59 and k141_710_60) or (k141_111_14 and k141_111_15 and k141_648_56) or (k141_697_9 and k141_710_59 and k141_710_60) or (k141_710_58 and k141_710_59 and k141_710_60)

141. Mannitol transport via PEP:Pyr PTS
   D-Mannitol [extracellular space] + Phosphoenolpyruvate [cytosol] -> D-Mannitol 1-phosphate [cytosol] + Pyruvate [cytosol]
   Genes: (k141_160_3 and k141_648_146) or (k141_160_3 and k141_691_120) or (k141_160_3 and k141_648_146 and k141_691_120)

142. Methanesulfonate transport via ABC system
   ATP [cytosol] + H2O [cytosol] + Methanesulfonate [extracellular space] -> ADP [cytosol] + H+ [cytosol] + Methanesulfonate [cytosol] + Phosphate [cytosol]
   Genes: k141_104_93 and k141_472_118

143. NADH: quinone oxidoreductas, NQR-type
   4 H+ [cytosol] + Sodium [cytosol] + NADH [cytosol] + Ubiquinone-8 [cytosol] -> 3 H+ [periplasm] + Sodium [periplasm] + NAD+ [cytosol] + Ubiquinol-8 [cytosol]
   Genes: k141_48_10 and k141_48_11 and k141_48_7 and k141_48_9

144. Potassium/sodium symport system (periplasm)
   Potassium [periplasm] + Sodium [periplasm] -> Potassium [cytosol] + Sodium [cytosol]
   Genes: k141_375_15

145. Potassium transport via uniport (facilitated diffusion)
   Potassium [extracellular space] <-> Potassium [cytosol]
   Genes: k141_460_11 or k141_593_8 or k141_701_71

146. NAKtr
   Potassium [cytosol] + Sodium [extracellular space] -> Potassium [extracellular space] + Sodium [cytosol]
   Genes: k141_774_22

147. Cadminum transport out via antiport
   Cadmium [cytosol] + H+ [extracellular space] + Potassium [extracellular space] -> Cadmium [extracellular space] + H+ [cytosol] + Potassium [cytosol]
   Genes: k141_471_3

148. Ammonium transport out via K+ antiport
   Potassium [cytosol] + Ammonium [extracellular space] -> Potassium [extracellular space] + Ammonium [cytosol]
   Genes: k141_774_49

149. Potassium ABC transporter, EC 3.6.3.10, 3.6.3.12
   ATP [cytosol] + H2O [cytosol] + Potassium [extracellular space] -> ADP [cytosol] + H+ [cytosol] + Potassium [cytosol] + Phosphate [cytosol]
   Genes: k141_48_38 or k141_48_39 or k141_817_5 or (k141_48_37 and k141_48_38 and k141_48_39) or (k141_702_3 and k141_702_4 and k141_702_5)

150. Zinc transport out via antiport
   H+ [extracellular space] + Potassium [extracellular space] + Zinc [cytosol] -> H+ [cytosol] + Potassium [cytosol] + Zinc [extracellular space]
   Genes: k141_471_3

151. Zinc transport via ABC system, EC 3.6.3.5
   ATP [cytosol] + H2O [cytosol] + Zinc [extracellular space] -> ADP [cytosol] + H+ [cytosol] + Phosphate [cytosol] + Zinc [cytosol]
   Genes: k141_501_3 or (k141_111_65 and k141_580_2) or (k141_126_4 and k141_580_2) or (k141_126_6 and k141_651_2) or (k141_580_2 and k141_651_2) or (k141_580_2 and k141_654_38) or (k141_126_4 and k141_580_1 and k141_580_2) or (k141_651_2 and k141_654_39 and k141_654_40) or (k141_264_4 and k141_264_5 and k141_264_6 and k141_264_7 and k141_538_4)

152. Sodium proton antiporter (H:NA is 2)
   2 H+ [extracellular space] + Sodium [cytosol] -> 2 H+ [cytosol] + Sodium [extracellular space]
   Genes: k141_338_4 or k141_786_5 or (k141_304_3 and k141_786_5) or (k141_338_3 and k141_338_4)

153. Ammonia ireversible transport (periplasm)
   H+ [periplasm] + Ammonium [periplasm] -> H+ [cytosol] + Ammonium [cytosol]
   Genes: k141_595_12

154. Nitrate transport in via proton symport
   H+ [extracellular space] + Nitrate [extracellular space] -> H+ [cytosol] + Nitrate [cytosol]
   Genes: k141_648_214 or k141_701_47

155. Octadecanoate transport via proton symport
   H+ [periplasm] + Octadecanoate (n-C18:0) [periplasm] -> H+ [cytosol] + Octadecanoate (n-C18:0) [cytosol]
   Genes: k141_648_95

156. Octadecenoate transport via proton symport
   H+ [periplasm] + Octadecenoate (n-C18:1) [periplasm] -> H+ [cytosol] + Octadecenoate (n-C18:1) [cytosol]
   Genes: k141_648_95

157. L phenylalanine reversible transport via proton symport
   H+ [extracellular space] + L-Phenylalanine [extracellular space] -> H+ [cytosol] + L-Phenylalanine [cytosol]
   Genes: k141_137_29 or k141_240_177

158. Phosphate transport via ABC system, EC 3.6.3.27
   ATP [cytosol] + H2O [cytosol] + Phosphate [extracellular space] -> ADP [cytosol] + H+ [cytosol] + 2 Phosphate [cytosol]
   Genes: k141_388_64 or k141_668_10 or k141_668_11 or k141_706_8 or (k141_388_64 and k141_388_65) or (k141_388_64 and k141_388_66) or (k141_388_64 and k141_388_65 and k141_388_66) or (k141_388_64 and k141_668_10 and k141_668_11) or (k141_388_64 and k141_668_10 and k141_668_9) or (k141_388_64 and k141_668_10 and k141_668_11 and k141_668_9)

159. Phosphate transport in/out via three Na+ symporter
   3 Sodium [extracellular space] + Phosphate [extracellular space] -> 3 Sodium [cytosol] + Phosphate [cytosol]
   Genes: k141_162_3 or k141_240_62

160. Inorganic diphosphatase (sodium translocation)
   H2O [cytosol] + Sodium [cytosol] + Diphosphate [cytosol] -> H+ [cytosol] + Sodium [extracellular space] + 2 Phosphate [cytosol]
   Genes: k141_30_15

161. Diphosphate transport in via ABC system
   ATP [cytosol] + H2O [cytosol] + Diphosphate [extracellular space] -> ADP [cytosol] + H+ [cytosol] + Phosphate [cytosol] + Diphosphate [cytosol]
   Genes: k141_388_64 and k141_668_10 and k141_668_9

162. Diphosphate transporter,
   H+ [extracellular space] + Diphosphate [extracellular space] -> H+ [cytosol] + Diphosphate [cytosol]
   Genes: k141_706_8

163. Tripeptide Opp3 transport
   ATP [cytosol] + H2O [cytosol] + Proline-histidine-glutamine tripeptide [extracellular space] -> ADP [cytosol] + H+ [cytosol] + Phosphate [cytosol] + Proline-histidine-glutamine tripeptide [cytosol]
   Genes: k141_479_149 and k141_701_63 and k141_701_64 and k141_701_65 and k141_701_66

164. L-proline transport via ABC system
   ATP [cytosol] + H2O [cytosol] + L-Proline [extracellular space] -> ADP [cytosol] + H+ [cytosol] + Phosphate [cytosol] + L-Proline [cytosol]
   Genes: k141_111_14 or k141_111_15 or k141_37_5 or k141_479_172 or k141_691_75 or k141_774_3 or (k141_48_42 and k141_48_43) or (k141_691_74 and k141_691_75) or (k141_48_42 and k141_48_43 and k141_48_44)

165. Putrescine transport via ABC system, EC 3.6.3.31
   ATP [cytosol] + H2O [cytosol] + Putrescine [extracellular space] -> ADP [cytosol] + H+ [cytosol] + Phosphate [cytosol] + Putrescine [cytosol]
   Genes: k141_479_77 or k141_641_3 or k141_671_29 or k141_688_33 or (k141_641_3 and k141_671_31 and k141_671_32) or (k141_479_75 and k141_479_76 and k141_479_77 and k141_671_32) or (k141_479_76 and k141_641_3 and k141_671_31 and k141_671_32) or (k141_479_78 and k141_671_29 and k141_671_30 and k141_671_31)

166. Agmatine/putrescine antiporter (periplasm)
   Agmatine [periplasm] + Putrescine [cytosol] <-> Agmatine [cytosol] + Putrescine [periplasm]
   Genes: k141_702_107

167. Riboflavin transport in via proton symport
   H+ [extracellular space] + Riboflavin C17H20N4O6 [extracellular space] -> H+ [cytosol] + Riboflavin C17H20N4O6 [cytosol]
   Genes: k141_206_11 and k141_435_3

168. L-rhamnose transport (ATP-dependent)
   ATP [cytosol] + H2O [cytosol] + L-Rhamnose [extracellular space] -> ADP [cytosol] + H+ [cytosol] + Phosphate [cytosol] + L-Rhamnose [cytosol]
   Genes: k141_701_65 and k141_80_55 and k141_80_56

169. Salicin transport via PEP:Pyr PTS
   Phosphoenolpyruvate [cytosol] + Salicin [extracellular space] -> Pyruvate [cytosol] + Salicin 6-phosphate [cytosol]
   Genes: k141_648_146 or (k141_648_146 and k141_682_56)

170. Tripeptide transport
   ATP [cytosol] + H2O [cytosol] + Serine-glutamine-glycine tripeptide [extracellular space] -> ADP [cytosol] + H+ [cytosol] + Phosphate [cytosol] + Serine-glutamine-glycine tripeptide [cytosol]
   Genes: k141_538_123 or (k141_479_149 and k141_701_63 and k141_701_64 and k141_701_65 and k141_701_66)

171. L-serine transport via ABC system (periplasm)
   ATP [cytosol] + H2O [cytosol] + L-Serine [periplasm] -> ADP [cytosol] + H+ [cytosol] + Phosphate [cytosol] + L-Serine [cytosol]
   Genes: k141_264_27 and k141_264_28 and k141_264_29 and k141_472_81

172. L serine reversible transport via proton symport
   H+ [extracellular space] + L-Serine [extracellular space] -> H+ [cytosol] + L-Serine [cytosol]
   Genes: k141_240_177 or k141_418_32 or k141_682_138 or k141_691_107

173. SKMt2
   H+ [extracellular space] + Shikimate [extracellular space] -> H+ [cytosol] + Shikimate [cytosol]
   Genes: k141_456_17

174. Siderophore Mediated Iron Acquisition: Staphyloferrin B transport via ABC
   ATP [cytosol] + H2O [cytosol] + Iron bound extracellular staphyloferrin A [extracellular space] -> ADP [cytosol] + Fe2+ [cytosol] + H+ [cytosol] + Phosphate [cytosol] + Staphyloferrin A [cytosol]
   Genes: k141_702_93 and k141_710_14 and k141_729_62

175. Siderophore Mediated Iron Acquisition: Staphyloferrin A export
   ATP [cytosol] + H2O [cytosol] + Staphyloferrin A [cytosol] -> ADP [cytosol] + H+ [cytosol] + Phosphate [cytosol] + Staphyloferrin A [extracellular space]
   Genes: k141_702_91 and k141_702_93 and k141_729_61

176. Sulfate transport in via proton symport
   H+ [extracellular space] + Sulfate [extracellular space] -> H+ [cytosol] + Sulfate [cytosol]
   Genes: k141_62_4

177. Spermidine transport via ABC system, EC 3.6.3.31
   ATP [cytosol] + H2O [cytosol] + Spermidine [extracellular space] -> ADP [cytosol] + H+ [cytosol] + Phosphate [cytosol] + Spermidine [cytosol]
   Genes: k141_641_3 or k141_671_31 or (k141_641_3 and k141_671_31 and k141_671_32) or (k141_479_75 and k141_479_76 and k141_479_77 and k141_671_32) or (k141_479_76 and k141_641_3 and k141_671_31 and k141_671_32) or (k141_479_78 and k141_671_29 and k141_671_30 and k141_671_31)

178. Sucrose ABC transporter (periplasm)
   ATP [cytosol] + H2O [cytosol] + Sucrose [periplasm] -> ADP [cytosol] + H+ [cytosol] + Phosphate [cytosol] + Sucrose [cytosol]
   Genes: k141_509_103 and k141_509_105

179. Sucrose transport via PEP:Pyr PTS
   Phosphoenolpyruvate [cytosol] + Sucrose [extracellular space] -> Pyruvate [cytosol] + Sucrose 6-phosphate [cytosol]
   Genes: k141_240_145 or k141_648_146 or (k141_240_145 and k141_648_146) or (k141_648_146 and k141_648_158)

180. Sulfoacetate transport via ABC system
   ATP [cytosol] + H2O [cytosol] + Sulfoacetate [extracellular space] -> ADP [cytosol] + H+ [cytosol] + Phosphate [cytosol] + Sulfoacetate [cytosol]
   Genes: k141_104_93 and k141_472_118

181. Sulfate transport via ABC system, EC 3.6.3.25
   ATP [cytosol] + H2O [cytosol] + Sulfate [extracellular space] -> ADP [cytosol] + H+ [cytosol] + Phosphate [cytosol] + Sulfate [cytosol]
   Genes: k141_62_4 or k141_648_151 or (k141_137_72 and k141_479_218) or (k141_137_72 and k141_648_152) or (k141_479_217 and k141_479_218) or (k141_479_217 and k141_648_152) or (k141_514_69 and k141_648_151 and k141_648_152 and k141_648_153)

182. Sulfur diffusion
   Sulfur [extracellular space] <-> Sulfur [cytosol]
   Genes: none (spontaneous)

183. Tartrate/succinate antiporter
   Succinate [cytosol] + L-tartrate [extracellular space] <-> Succinate [extracellular space] + L-tartrate [cytosol]
   Genes: k141_240_71

184. Taurine transport via ABC system, EC 3.6.3.36
   ATP [cytosol] + H2O [cytosol] + Taurine [extracellular space] -> ADP [cytosol] + H+ [cytosol] + Phosphate [cytosol] + Taurine [cytosol]
   Genes: k141_472_117 or k141_472_118 or k141_472_119 or (k141_104_93 and k141_472_118) or (k141_104_91 and k141_104_93 and k141_104_94)

185. Thymidine transport in via proton symport
   H+ [extracellular space] + Thymidine [extracellular space] -> H+ [cytosol] + Thymidine [cytosol]
   Genes: k141_648_129 or k141_691_112 or k141_691_115

186. Thiamine transport via ABC system
   ATP [cytosol] + H2O [cytosol] + Thiamin [extracellular space] -> ADP [cytosol] + H+ [cytosol] + Phosphate [cytosol] + Thiamin [cytosol]
   Genes: k141_479_161 or k141_873_14

187. L threonine reversible transport via proton symport
   H+ [extracellular space] + L-Threonine [extracellular space] -> H+ [cytosol] + L-Threonine [cytosol]
   Genes: k141_240_177

188. Trehalose  transport via ABC system
   ATP [cytosol] + H2O [cytosol] + Trehalose [extracellular space] -> ADP [cytosol] + H+ [cytosol] + Phosphate [cytosol] + Trehalose [cytosol]
   Genes: (k141_264_34 and k141_509_106) or (k141_509_104 and k141_509_106)

189. Trehalose transport via PEP:Pyr PTS, EC 2.7.1.69
   Phosphoenolpyruvate [cytosol] + Trehalose [extracellular space] -> Pyruvate [cytosol] + Alpha,alpha'-Trehalose 6-phosphate [cytosol]
   Genes: (k141_240_145 and k141_648_146) or (k141_538_109 and k141_671_55) or (k141_648_146 and k141_682_56)

190. L tryptophan reversible transport via proton symport
   H+ [extracellular space] + L-Tryptophan [extracellular space] -> H+ [cytosol] + L-Tryptophan [cytosol]
   Genes: k141_137_29 or k141_240_177

191. Thiosulfate permease
   H+ [extracellular space] + Thiosulfate [extracellular space] -> H+ [cytosol] + Thiosulfate [cytosol]
   Genes: k141_111_113

192. Thiosulfate transport via ABC system, EC 3.6.3.25
   ATP [cytosol] + H2O [cytosol] + Thiosulfate [extracellular space] -> ADP [cytosol] + H+ [cytosol] + Phosphate [cytosol] + Thiosulfate [cytosol]
   Genes: (k141_137_72 and k141_479_218) or (k141_137_72 and k141_648_152) or (k141_479_217 and k141_479_218) or (k141_479_217 and k141_648_152) or (k141_514_69 and k141_648_151 and k141_648_152 and k141_648_153)

193. Tetradecanoate transport via proton symport
   H+ [periplasm] + Tetradecanoate (n-C14:0) [periplasm] -> H+ [cytosol] + Tetradecanoate (n-C14:0) [cytosol]
   Genes: k141_648_96

194. Tetracyline/H+ Antiport
   H+ [extracellular space] + Tetracycline [cytosol] -> H+ [cytosol] + Tetracycline [extracellular space]
   Genes: k141_671_102

195. L tyrosine reversible transport via proton symport
   H+ [extracellular space] + L-Tyrosine [extracellular space] -> H+ [cytosol] + L-Tyrosine [cytosol]
   Genes: k141_137_29 or k141_240_177

196. Urate permease
   H+ [extracellular space] + Urate [extracellular space] -> H+ [cytosol] + Urate [cytosol]
   Genes: k141_337_51

197. Uracil transport in via proton symport
   H+ [extracellular space] + Uracil [extracellular space] -> H+ [cytosol] + Uracil [cytosol]
   Genes: k141_104_37 or k141_337_51 or k141_648_219 or k141_871_14

198. L-valine transport via ABC system
   ATP [cytosol] + H2O [cytosol] + L-Valine [extracellular space] -> ADP [cytosol] + H+ [cytosol] + Phosphate [cytosol] + L-Valine [cytosol]
   Genes: k141_111_14 or k141_111_15 or k141_37_5 or k141_479_172 or (k141_264_26 and k141_264_27 and k141_264_28 and k141_264_29)

199. L valine reversible transport via proton symport
   H+ [extracellular space] + L-Valine [extracellular space] -> H+ [cytosol] + L-Valine [cytosol]
   Genes: k141_45_3 or k141_774_104

200. Xanthine transport in via proton symport
   H+ [extracellular space] + Xanthine [extracellular space] -> H+ [cytosol] + Xanthine [cytosol]
   Genes: k141_160_59 or k141_337_51 or k141_857_13

201. Xylotriose ABC transport
   ATP [cytosol] + H2O [cytosol] + Xylotriose [extracellular space] -> ADP [cytosol] + H+ [cytosol] + Phosphate [cytosol] + Xylotriose [cytosol]
   Genes: k141_445_44

202. Oligo-xylan ABC transport
   ATP [cytosol] + H2O [cytosol] + Xylan (4 backbone units, 1 glcur side chain) [extracellular space] -> ADP [cytosol] + H+ [cytosol] + Phosphate [cytosol] + Xylan (4 backbone units, 1 glcur side chain) [cytosol]
   Genes: k141_445_44 or (k141_445_43 and k141_691_130 and k141_701_65 and k141_80_55 and k141_80_56)

203. Xylobiose ABC transport
   ATP [cytosol] + H2O [cytosol] + Xylobiose [extracellular space] -> ADP [cytosol] + H+ [cytosol] + Phosphate [cytosol] + Xylobiose [cytosol]
   Genes: k141_445_44

204. D-xylose transport via ABC system
   ATP [cytosol] + H2O [cytosol] + D-Xylose [extracellular space] -> ADP [cytosol] + H+ [cytosol] + Phosphate [cytosol] + D-Xylose [cytosol]
   Genes: k141_445_44 or (k141_388_88 and k141_388_89) or (k141_445_43 and k141_691_130 and k141_701_65 and k141_80_55 and k141_80_56)

205. D-xylose transport in via proton symport
   H+ [extracellular space] + D-Xylose [extracellular space] -> H+ [cytosol] + D-Xylose [cytosol]
   Genes: k141_34_5 or k141_509_107

206. Facilitated diffusion
   Folate [extracellular space] -> Folate [cytosol]
   Genes: k141_206_11 and k141_435_3

207. Acetoin transport via ABC system
   R Acetoin [extracellular space] + ATP [cytosol] + H2O [cytosol] -> R Acetoin [cytosol] + ADP [cytosol] + H+ [cytosol] + Phosphate [cytosol]
   Genes: k141_695_22 or (k141_479_188 and k141_740_5)

208. Acetoin efflux  via ABC system
   R Acetoin [cytosol] + ATP [cytosol] + H2O [cytosol] -> R Acetoin [extracellular space] + ADP [cytosol] + H+ [cytosol] + Phosphate [cytosol]
   Genes: k141_479_188 and k141_740_5

209. Arginineornithine antiporter
   L-Arginine [extracellular space] + L Ornithine [cytosol] <-> L-Arginine [cytosol] + L Ornithine [extracellular space]
   Genes: k141_538_93

210. Ornithine transport in via proton symport
   H+ [extracellular space] + L Ornithine [extracellular space] -> H+ [cytosol] + L Ornithine [cytosol]
   Genes: k141_538_93

211. Choline transport via ABC system
   ATP [cytosol] + Choline [extracellular space] + H2O [cytosol] -> ADP [cytosol] + Choline [cytosol] + H+ [cytosol] + Phosphate [cytosol]
   Genes: k141_691_75 or (k141_691_74 and k141_691_75) or (k141_48_42 and k141_691_75 and k141_691_77)

212. T00114b
   ATP [cytosol] + Choline [cytosol] + H2O [cytosol] -> ADP [cytosol] + Choline [extracellular space] + H+ [cytosol] + Phosphate [cytosol]
   Genes: k141_691_75

213. Cobalt (Co+2) transport via diffusion (extracellular to cytoplasm)
   Co2+ [cytosol] <-> Co2+ [extracellular space]
   Genes: k141_514_66 or k141_706_3 or k141_825_2 or k141_834_5

214. Cobalt transport via ABC system
   ATP [cytosol] + Co2+ [extracellular space] + H2O [cytosol] -> ADP [cytosol] + Co2+ [cytosol] + H+ [cytosol] + Phosphate [cytosol]
   Genes: k141_66_5 or k141_691_161 or (k141_206_11 and k141_273_2) or (k141_264_4 and k141_264_5 and k141_264_6 and k141_264_7 and k141_538_4)

215. Copper transport via ABC system, EC 3.6.3.4
   ATP [cytosol] + Copper [extracellular space] + H2O [cytosol] -> ADP [cytosol] + Copper [cytosol] + H+ [cytosol] + Phosphate [cytosol]
   Genes: k141_422_4 or k141_774_17

216. Copper export via ATPase, EC 3.6.3.4
   ATP [cytosol] + Copper [cytosol] + H2O [cytosol] -> ADP [cytosol] + Copper [extracellular space] + H+ [cytosol] + Phosphate [cytosol]
   Genes: k141_422_4 or k141_774_17

217. LACLt2
   L-Lactate [extracellular space] <-> L-Lactate [cytosol]
   Genes: k141_160_10

218. L LACt3
   H+ [extracellular space] + L-Lactate [cytosol] -> H+ [cytosol] + L-Lactate [extracellular space]
   Genes: k141_538_45

219. Malate HNa lactate antiporter
   2 H+ [extracellular space] + L-Lactate [cytosol] + L-Malate [extracellular space] + Sodium [cytosol] -> 2 H+ [cytosol] + L-Lactate [extracellular space] + L-Malate [cytosol] + Sodium [extracellular space]
   Genes: k141_304_3

220. D-methionine transport via ABC system
   ATP [cytosol] + H2O [cytosol] + D-Methionine [extracellular space] -> ADP [cytosol] + H+ [cytosol] + D-Methionine [cytosol] + Phosphate [cytosol]
   Genes: (k141_710_59 and k141_710_60) or (k141_111_14 and k141_111_15 and k141_648_56) or (k141_697_9 and k141_710_59 and k141_710_60) or (k141_710_58 and k141_710_59 and k141_710_60)

221. Methionine antiporter
   H+ [extracellular space] + D-Methionine [cytosol] -> H+ [cytosol] + D-Methionine [extracellular space]
   Genes: k141_47_2

222. Magnesium transport via ABC system, EC 3.6.3.2
   ATP [cytosol] + H2O [cytosol] + Magnesium [extracellular space] -> ADP [cytosol] + H+ [cytosol] + Magnesium [cytosol] + Phosphate [cytosol]
   Genes: k141_240_143 or k141_834_5

223. Magnesium transport in/out via permease (no H+)
   Magnesium [cytosol] <-> Magnesium [extracellular space]
   Genes: k141_156_38 or k141_514_66 or k141_689_12 or k141_706_3 or k141_825_2 or k141_834_5

224. Manganese transport via ABC system, EC 3.6.3.35
   ATP [cytosol] + H2O [cytosol] + Manganese [extracellular space] -> ADP [cytosol] + H+ [cytosol] + Manganese [cytosol] + Phosphate [cytosol]
   Genes: k141_509_80 or (k141_126_5 and k141_126_6) or (k141_580_2 and k141_651_2) or (k141_126_4 and k141_126_7 and k141_580_2) or (k141_126_5 and k141_126_7 and k141_654_39)

225. T0034b, EC 3.6.3.35
   ATP [cytosol] + H2O [cytosol] + Manganese [cytosol] -> ADP [cytosol] + H+ [cytosol] + Manganese [extracellular space] + Phosphate [cytosol]
   Genes: k141_654_38

226. Manganese transport in via proton symport
   H+ [extracellular space] + Manganese [extracellular space] -> H+ [cytosol] + Manganese [cytosol]
   Genes: k141_648_128

227. Mn2t
   2 H+ [extracellular space] + Manganese [cytosol] -> 2 H+ [cytosol] + Manganese [extracellular space]
   Genes: k141_648_128

228. Molybdate transport via ABC system, EC 3.6.3.29
   ATP [cytosol] + H2O [cytosol] + Molybdate [extracellular space] -> ADP [cytosol] + H+ [cytosol] + Molybdate [cytosol] + Phosphate [cytosol]
   Genes: k141_479_217 or k141_479_218 or (k141_137_72 and k141_479_218) or (k141_137_72 and k141_648_152) or (k141_27_5 and k141_479_218) or (k141_479_217 and k141_479_218) or (k141_479_217 and k141_648_152) or (k141_479_218 and k141_479_219) or (k141_479_217 and k141_479_218 and k141_479_219)

229. T06232b, EC 3.6.3.29
   ATP [cytosol] + H2O [cytosol] + Molybdate [cytosol] -> ADP [cytosol] + H+ [cytosol] + Molybdate [extracellular space] + Phosphate [cytosol]
   Genes: k141_27_5 and k141_479_218

230. Nickel transport via ABC system, EC 3.6.3.24
   ATP [cytosol] + H2O [cytosol] + Nickel [extracellular space] -> ADP [cytosol] + H+ [cytosol] + Nickel [cytosol] + Phosphate [cytosol]
   Genes: k141_710_60 or (k141_264_5 and k141_445_43 and k141_691_130) or (k141_264_4 and k141_264_5 and k141_264_7 and k141_479_147) or (k141_264_4 and k141_264_5 and k141_264_6 and k141_264_7 and k141_538_4)

231. Nickel transport in/out via permease(noH+)
   Nickel [cytosol] <-> Nickel [extracellular space]
   Genes: k141_706_3

232. Nitrite transport in via proton symport, reversible
   H+ [extracellular space] + Nitrite [extracellular space] -> H+ [cytosol] + Nitrite [cytosol]
   Genes: k141_264_117 or k141_648_214 or k141_701_47

233. Nitrite transport out via proton antiport
   H+ [extracellular space] + Nitrite [cytosol] -> H+ [cytosol] + Nitrite [extracellular space]
   Genes: k141_264_117

234. D-ribose transport via ABC system, EC 3.6.3.17
   ATP [cytosol] + H2O [cytosol] + D-Ribose [extracellular space] -> ADP [cytosol] + H+ [cytosol] + Phosphate [cytosol] + D-Ribose [cytosol]
   Genes: k141_264_33 or (k141_264_34 and k141_509_106) or (k141_388_88 and k141_388_89) or (k141_264_32 and k141_264_34 and k141_509_106) or (k141_388_88 and k141_388_89 and k141_388_90) or (k141_388_89 and k141_472_79 and k141_80_30) or (k141_388_87 and k141_388_88 and k141_388_89 and k141_388_90)

235. D ribose transport out via ABC system
   ATP [cytosol] + H2O [cytosol] + D-Ribose [cytosol] -> ADP [cytosol] + H+ [cytosol] + Phosphate [cytosol] + D-Ribose [extracellular space]
   Genes: k141_388_87 and k141_388_88 and k141_388_89 and k141_388_90